filtered-Reactions.tbl (DriesClose/Validation-PaRMMoSaHN): UDP-N-acetyl-D-galactosamine biosynthesis III
Organism: an organism or community that the file does not name
6 reactions and 2 genes.

1. D-glucose-6-phosphate aldose-ketose-isomerase, EC 5.3.1.9
   D-glucose-6-phosphate <-> D-fructose-6-phosphate  (cytosol)
   Genes: BPNJPA_03435

2. L-glutamine:D-fructose-6-phosphate isomerase (deaminating), EC 2.6.1.16, 5.3.1.19
   L-Glutamine + D-fructose-6-phosphate <-> L-Glutamate + D-Glucosamine phosphate  (cytosol)
   Genes: BPNJPA_10070

3. L-glutamine:D-fructose-6-phosphate isomerase (deaminating), EC 2.6.1.16, 5.3.1.19
   L-Glutamine + 6-O-phosphonato-beta-D-fructofuranose <-> L-Glutamate + D-Glucosamine phosphate  (cytosol)
   Genes: BPNJPA_10070

4. beta-D-Glucose 6-phosphate ketol-isomerase, EC 5.3.1.9
   beta-D-Glucose 6-phosphate <-> D-fructose-6-phosphate  (cytosol)
   Genes: BPNJPA_03435

5. alpha-D-Glucose 6-phosphate ketol-isomerase, EC 5.3.1.9
   D-glucose-6-phosphate <-> beta-D-Glucose 6-phosphate  (cytosol)
   Genes: BPNJPA_03435

6. alpha-D-Glucose 6-phosphate ketol-isomerase, EC 5.3.1.9
   6-O-phosphonato-alpha-D-glucopyranose <-> 6-O-phosphonato-beta-D-fructofuranose  (cytosol)
   Genes: BPNJPA_03435